One subsystem of Shewanella_sp__S8_bc8__testmultiplegenomes_RAST_fbamodel_SEED_model (TheMEMOLab/SalmonMicrobialGenomeAtlas_SMGA), a genome-scale metabolic model of Shewanella sp. S8: 25 reactions and 22 genes.
The model file names no subsystems; reactions are grouped by the subsystem or pathway that their identifiers have in BiGG, VMH, KEGG or MetaCyc, so a group may be only a fragment of its pathway.

1. Uroporphyrinogen I carboxy-lyase, EC 4.1.1.37
   4 H+ + UroporphyrinogenI => 4 CO2 + CoproporphyrinogenI  (cytosol_0)
   Genes: Shewanella_sp._S8_bc8__testmultiplegenomes.RAST.CDS.1388

2. ATP:cob(I)yrinic acid-a,c-diamide Cobeta-adenosyltransferase, EC 2.5.1.17
   ATP + H+ + Cob(I)yrinate diamide => Triphosphate + Adenosyl cobyrinate diamide  (cytosol_0)
   Genes: Shewanella_sp._S8_bc8__testmultiplegenomes.RAST.CDS.1819

3. adenosylcobyric acid synthase (glutamine-hydrolysing), EC 6.3.5.10
   4 H2O + 4 ATP + 4 L-Glutamine + Adenosyl cobyrinate diamide => 4 ADP + 4 Phosphate + 4 L-Glutamate + 4 H+ + Adenosylcobyric acid  (cytosol_0)
   Genes: Shewanella_sp._S8_bc8__testmultiplegenomes.RAST.CDS.1818

4. adenosylcobyric acid:(R)-1-aminopropan-2-yl phosphate ligase, EC 6.3.1.10
   ATP + (R)-1-Aminopropan-2-yl phosphate + Adenosylcobyric acid => ADP + Phosphate + H+ + Adenosyl cobinamide phosphate  (cytosol_0)
   Genes: Shewanella_sp._S8_bc8__testmultiplegenomes.RAST.CDS.4119

5. Adenosyl cobinamide phosphate guanyltransferase, EC 2.7.7.62
   GTP + Adenosyl cobinamide phosphate => PPi + H+ + Adenosylcobinamide-GDP  (cytosol_0)
   Genes: Shewanella_sp._S8_bc8__testmultiplegenomes.RAST.CDS.1817

6. Adenosylcobalamin 5'-phosphate synthase, EC 2.7.8.26
   alpha-Ribazole + Adenosylcobinamide-GDP <=> H+ + GMP + Calomide  (cytosol_0)
   Genes: Shewanella_sp._S8_bc8__testmultiplegenomes.RAST.CDS.1816

7. adenosylcobyric acid:(R)-1-aminopropan-2-ol ligase (ADP-forming), EC 6.3.1.10
   ATP + 1-Aminopropan-2-ol + Adenosylcobyric acid => ADP + Phosphate + H+ + Adenosyl cobinamide  (cytosol_0)
   Genes: Shewanella_sp._S8_bc8__testmultiplegenomes.RAST.CDS.4119

8. Adenosyl cobinamide kinase, EC 2.7.1.156
   ATP + Adenosyl cobinamide => ADP + H+ + Adenosyl cobinamide phosphate  (cytosol_0)
   Genes: Shewanella_sp._S8_bc8__testmultiplegenomes.RAST.CDS.1817

9. rxn04413, EC 2.7.1.156
   GTP + Adenosyl cobinamide => GDP + H+ + Adenosyl cobinamide phosphate  (cytosol_0)
   Genes: Shewanella_sp._S8_bc8__testmultiplegenomes.RAST.CDS.1817

10. 5 aminolevulinate hydro lyase adding 5 aminolevulinate and cyclizing porphobilinogen forming, EC 4.2.1.24
   2 5-Aminolevulinate => 2 H2O + H+ + Porphobilinogen  (cytosol_0)
   Genes: Shewanella_sp._S8_bc8__testmultiplegenomes.RAST.CDS.3471 or Shewanella_sp._S8_bc8__testmultiplegenomes.RAST.CDS.392

11. porphobilinogen 4 2 carboxyethyl 3 carboxymethylpyrrol 2 ylmethyltransferase hydrolysing, EC 2.5.1.61, 4.3.1.8
   H2O + 4 Porphobilinogen => 4 NH3 + Hydroxymethylbilane  (cytosol_0)
   Genes: Shewanella_sp._S8_bc8__testmultiplegenomes.RAST.CDS.1293

12. Hydroxymethylbilane hydro-lyase(cyclizing), EC 4.2.1.75
   Hydroxymethylbilane <=> H2O + UroporphyrinogenIII  (cytosol_0)
   Genes: Shewanella_sp._S8_bc8__testmultiplegenomes.RAST.CDS.1292

13. Uroporphyrinogen-III carboxy-lyase, EC 4.1.1.37
   4 H+ + UroporphyrinogenIII => 4 CO2 + CoproporphyrinogenIII  (cytosol_0)
   Genes: Shewanella_sp._S8_bc8__testmultiplegenomes.RAST.CDS.1388

14. coproporphyrinogen III S adenosyl L methionine oxidoreductasedecarboxylating, EC 1.3.98.3, 1.3.99.22
   2 S-Adenosyl-L-methionine + CoproporphyrinogenIII => 2 CO2 + 2 L-Methionine + ProtoporphyrinogenIX + 2 5'-Deoxyadenosine  (cytosol_0)
   Genes: Shewanella_sp._S8_bc8__testmultiplegenomes.RAST.CDS.864

15. Coproporphyrinogen:oxygen oxidoreductase(decarboxylating), EC 1.3.3.3
   O2 + 2 H+ + CoproporphyrinogenIII => 2 H2O + 2 CO2 + ProtoporphyrinogenIX  (cytosol_0)
   Genes: Shewanella_sp._S8_bc8__testmultiplegenomes.RAST.CDS.792

16. S-Adenosyl-L-methionine:uroporphyrin-III C-methyltransferase, EC 1.3.1.76
   NAD + Precorrin 2 <=> NADH + 2 H+ + Sirohydrochlorin  (cytosol_0)
   Genes: Shewanella_sp._S8_bc8__testmultiplegenomes.RAST.CDS.2495

17. S-Adenosyl-L-methionine:uroporphyrin-III C-methyltransferase, EC 4.99.1.4
   2 H+ + Siroheme <=> Sirohydrochlorin + Fe2+  (cytosol_0)
   Genes: Shewanella_sp._S8_bc8__testmultiplegenomes.RAST.CDS.2495

18. protoheme ferro lyase protoporphyrin forming, EC 4.99.1.1
   Protoporphyrin + Fe2+ <=> Heme + 2 H+  (cytosol_0)
   Genes: Shewanella_sp._S8_bc8__testmultiplegenomes.RAST.CDS.2729 or Shewanella_sp._S8_bc8__testmultiplegenomes.RAST.CDS.2264

19. protoheme IX farnesyltransferase, EC 2.5.1.-
   H2O + Heme + Farnesyldiphosphate => PPi + H+ + hemeO  (cytosol_0)
   Genes: Shewanella_sp._S8_bc8__testmultiplegenomes.RAST.CDS.962 or Shewanella_sp._S8_bc8__testmultiplegenomes.RAST.CDS.1048

20. Fe(II):oxygen oxidoreductase, EC 1.16.3.1
   O2 + 4 H+ + 4 Fe2+ => 2 H2O + 4 fe3  (cytosol_0)
   Genes: Shewanella_sp._S8_bc8__testmultiplegenomes.RAST.CDS.4329 or Shewanella_sp._S8_bc8__testmultiplegenomes.RAST.CDS.4328

21. (S)-4-Amino-5-oxopentanoate 4,5-aminomutase, EC 5.4.3.8
   5-Aminolevulinate <=> L-Glutamate1-semialdehyde  (cytosol_0)
   Genes: Shewanella_sp._S8_bc8__testmultiplegenomes.RAST.CDS.4134

22. ATP:cobinamide Cobeta-adenosyltransferase, EC 2.5.1.17
   ATP + H+ + Cobinamide => Triphosphate + Adenosyl cobinamide  (cytosol_0)
   Genes: Shewanella_sp._S8_bc8__testmultiplegenomes.RAST.CDS.1819 or Shewanella_sp._S8_bc8__testmultiplegenomes.RAST.CDS.1819

23. ATP:cob(I)alamin Co-beta-adenosyltransferase, EC 2.5.1.17
   ATP + Cbl => Calomide + Triphosphate  (cytosol_0)
   Genes: Shewanella_sp._S8_bc8__testmultiplegenomes.RAST.CDS.1819

24. Nicotinate nucleotide dimethylbenzimidazole phospho D ribosyltransferase, EC 2.4.2.21
   Nicotinate ribonucleotide + Dimethylbenzimidazole <=> H+ + Niacin + alpha-Ribazole 5'-phosphate  (cytosol_0)
   Genes: Shewanella_sp._S8_bc8__testmultiplegenomes.RAST.CDS.1815

25. alpha-ribazole 5-phosphate phosphatase, EC 3.1.3.73
   H2O + alpha-Ribazole 5'-phosphate => Phosphate + alpha-Ribazole  (cytosol_0)
   Genes: Shewanella_sp._S8_bc8__testmultiplegenomes.RAST.CDS.1812

Genes: Shewanella_sp._S8_bc8__testmultiplegenomes.RAST.CDS.2729, Shewanella_sp._S8_bc8__testmultiplegenomes.RAST.CDS.2264, Shewanella_sp._S8_bc8__testmultiplegenomes.RAST.CDS.1388, Shewanella_sp._S8_bc8__testmultiplegenomes.RAST.CDS.4119, Shewanella_sp._S8_bc8__testmultiplegenomes.RAST.CDS.1293, Shewanella_sp._S8_bc8__testmultiplegenomes.RAST.CDS.1292, Shewanella_sp._S8_bc8__testmultiplegenomes.RAST.CDS.1819, Shewanella_sp._S8_bc8__testmultiplegenomes.RAST.CDS.962, Shewanella_sp._S8_bc8__testmultiplegenomes.RAST.CDS.1048, Shewanella_sp._S8_bc8__testmultiplegenomes.RAST.CDS.3471, Shewanella_sp._S8_bc8__testmultiplegenomes.RAST.CDS.392, Shewanella_sp._S8_bc8__testmultiplegenomes.RAST.CDS.2495, Shewanella_sp._S8_bc8__testmultiplegenomes.RAST.CDS.1817, Shewanella_sp._S8_bc8__testmultiplegenomes.RAST.CDS.4134, Shewanella_sp._S8_bc8__testmultiplegenomes.RAST.CDS.1818, Shewanella_sp._S8_bc8__testmultiplegenomes.RAST.CDS.864, Shewanella_sp._S8_bc8__testmultiplegenomes.RAST.CDS.1812, Shewanella_sp._S8_bc8__testmultiplegenomes.RAST.CDS.792, Shewanella_sp._S8_bc8__testmultiplegenomes.RAST.CDS.1816, Shewanella_sp._S8_bc8__testmultiplegenomes.RAST.CDS.4329, Shewanella_sp._S8_bc8__testmultiplegenomes.RAST.CDS.4328, Shewanella_sp._S8_bc8__testmultiplegenomes.RAST.CDS.1815

Subsystem: Porphyrin and chlorophyll metabolism